# Glycine, serine and threonine metabolism - Thermofilum adornatum 1910b
KEGG pathway thb00260
Organism: Thermofilum adornatum 1910b (Prokaryotes > Archaea > Thermoproteota > Thermofilum)
The steps and any description are KEGG's general ones. This genome's genes are matched to them by orthology.
Class: Metabolism > Amino acid metabolism

Serine is derived from 3-phospho-D-glycerate, an intermediate of glycolysis, and glycine is derived from serine. Threonine is an essential amino acid, which animals cannot synthesize. In bacteria and plants, threonine is derived from aspartate.

## Reactions
O-Phospho-L-homoserine => L-Threonine. O-Phospho-L-homoserine + H2O <=> L-Threonine + Orthophosphate (R01466, EC 4.2.3.1). Catalysed by threonine synthase: N186_09510.
L-Serine => Pyruvate. L-Serine <=> Pyruvate + Ammonia (R00220, EC 4.3.1.19). Catalysed by threonine dehydratase: N186_04410.
L-Serine + L-Homocysteine => L-Cystathionine. L-Serine + L-Homocysteine <=> L-Cystathionine + H2O (R01290, EC 4.2.1.22). Catalysed by cysteine synthase / O-phosphoserine sulfhydrylase / cystathionine beta-synthase: N186_00700.
L-Threonine => 2-Oxobutanoate. L-Threonine <=> 2-Oxobutanoate + Ammonia (R00996, EC 4.3.1.19). Catalysed by threonine dehydratase: N186_04410.
L-Serine => L-Cysteine. L-Serine + Hydrogen sulfide <=> L-Cysteine + H2O (R00891, EC 4.2.1.22). Catalysed by cysteine synthase / O-phosphoserine sulfhydrylase / cystathionine beta-synthase: N186_00700.
L-Serine => L-Tryptophan. L-Serine + Indoleglycerol phosphate <=> L-Tryptophan + D-Glyceraldehyde 3-phosphate + H2O (R02722, EC 4.2.1.20). Catalysed by tryptophan synthase beta chain: N186_05795.
D-Glycerate => 2-Phospho-D-glycerate. D-Glycerate + ATP <=> 2-Phospho-D-glycerate + ADP (R08572, EC 2.7.1.165). Catalysed by glycerate 2-kinase: N186_01890.
2-Phospho-D-glycerate <=> 3-Phospho-D-glycerate (R01518, EC 5.4.2.12). Catalysed by 2,3-bisphosphoglycerate-independent phosphoglycerate mutase: N186_05235.
